GCA_036503815.1 (dienerlab/2026_strain_course): CMP phosphorylation
Organism: an organism or community that the file does not name
15 reactions and 4 genes.

1. ATP:2'-deoxy-5-hydroxymethylcytidine-5'-diphosphate phosphotransferase (rxn00107_c0), EC 2.7.4.6
   ATP + 2'-Deoxy-5-hydroxymethylcytidine-5'-diphosphate ⇌ ADP + 2'-Deoxy-5-hydroxymethylcytidine-5'-triphosphate  (cytosol)
   Genes: AP027764_1_1292 or AP027764_1_3336

2. ATP:UDP phosphotransferase (rxn00117_c0), EC 2.7.4.6
   ATP + UDP ⇌ ADP + UTP  (cytosol)
   Genes: AP027764_1_1292 or AP027764_1_3336

3. ATP:UMP phosphotransferase (rxn00119_c0), EC 2.7.4.22, 2.7.4.14
   H+ + ATP + UMP ⇌ ADP + UDP  (cytosol)
   Genes: AP027764_1_2916 or AP027764_1_3646

4. ATP:GDP phosphotransferase (rxn00237_c0), EC 2.7.4.6
   ATP + GDP ⇌ ADP + GTP  (cytosol)
   Genes: AP027764_1_1292 or AP027764_1_3336

5. ATP:nucleoside-diphosphate phosphotransferase (rxn00238_c0), EC 2.7.4.6
   ATP + NDP ⇌ ADP + NTP  (cytosol)
   Genes: AP027764_1_1292 or AP027764_1_3336

6. ATP:CMP phosphotransferase (rxn00364_c0), EC 2.7.4.22, 2.7.4.14
   H+ + ATP + CMP → ADP + CDP  (cytosol)
   Genes: AP027764_1_2916 or AP027764_1_3646

7. ATP:CDP phosphotransferase (rxn00409_c0), EC 2.7.4.6
   ATP + CDP ⇌ ADP + CTP  (cytosol)
   Genes: AP027764_1_1292 or AP027764_1_3336

8. ATP:IDP phosphotransferase (rxn00515_c0), EC 2.7.4.6
   ATP + IDP ⇌ ADP + ITP  (cytosol)
   Genes: AP027764_1_1292 or AP027764_1_3336

9. ATP:dADP phosphotransferase (rxn00839_c0), EC 2.7.4.6
   ATP + dADP ⇌ ADP + dATP  (cytosol)
   Genes: AP027764_1_1292 or AP027764_1_3336

10. ATP:dCMP phosphotransferase (rxn01219_c0), EC 2.7.4.22, 2.7.4.14
   H+ + ATP + dCMP ⇌ ADP + dCDP  (cytosol)
   Genes: AP027764_1_2916 or AP027764_1_3646

11. ATP:dCDP phosphotransferase (rxn01673_c0), EC 2.7.4.6
   ATP + dCDP ⇌ ADP + dCTP  (cytosol)
   Genes: AP027764_1_1292 or AP027764_1_3336

12. ATP:dGDP phosphotransferase (rxn01353_c0), EC 2.7.4.6
   ATP + dGDP ⇌ ADP + dGTP  (cytosol)
   Genes: AP027764_1_1292 or AP027764_1_3336

13. ATP:dTDP phosphotransferase (rxn01512_c0), EC 2.7.4.6
   ATP + dTDP ⇌ ADP + TTP  (cytosol)
   Genes: AP027764_1_1292 or AP027764_1_3336

14. ATP:dUDP phosphotransferase (rxn01678_c0), EC 2.7.4.6
   ATP + dUDP ⇌ ADP + dUTP  (cytosol)
   Genes: AP027764_1_1292 or AP027764_1_3336

15. ATP:dIDP phosphotransferase (rxn02517_c0), EC 2.7.4.6
   ATP + dIDP ⇌ ADP + dITP  (cytosol)
   Genes: AP027764_1_1292 or AP027764_1_3336

Genes: AP027764_1_1292, AP027764_1_3336, AP027764_1_2916, AP027764_1_3646